terpenoid backbone biosynthesis in an organism or community that the file does not name
Subsystem of Model Exported from COBRA Toolbox (emilpaulitz/PCM), a genome-scale metabolic model of an organism or community that the file does not name. It holds 20 reactions and 17 genes.

1. 1-deoxy-D-xylulose-5-phosphate_isomeroreductase (DXPRI_h), EC 1.1.1.267
   Nicotinamide adenine dinucleotide phosphate + 2-C-Methyl-D-erythritol_4-phosphate <=> Nicotinamide adenine dinucleotide phosphate - reduced + H+, proton + 1-Deoxy-D-xylulose_5-phosphate  (chloroplast)
   Genes: ATYo_0_5G61350
   Rhea 13717, 13718; KEGG R05688; MetaNetX MNXR153413

2. geranylgeranyl reductase (R02063), EC 1.3.1.83
   3 Nicotinamide adenine dinucleotide phosphate - reduced + 3 H+, proton + Geranylgeranyl_diphosphate => 3 Nicotinamide adenine dinucleotide phosphate + [PR010401] Phytyl_diphosphate  (chloroplast)
   Genes: ATYo_0_1G66890
   KEGG R02063; MetaNetX MNXR145003

3. isopentenyl-diphosphate:ferredoxin oxidoreductase (R05884), EC 1.17.7.4
   2 H+, proton + 2 Reduced ferredoxin + [PR0101] 1-Hydroxy-2-methyl-2-butenyl_4-diphosphate => H2O, water + [PR0101] Isopentenyl_diphosphate + 2 Oxidized ferredoxin  (chloroplast)
   Genes: ATYo_0_4G41850
   KEGG R05884; MetaNetX MNXR109914

4. isopentenyl-diphosphate Delta3-Delta2-isomerase (R01123), EC 5.3.3.2
   [PR0101] Isopentenyl_diphosphate <=> Dimethylallyl_diphosphate  (chloroplast)
   Genes: ATYo_0_3G11860 or ATYo_0_5G24090
   Rhea 23284, 23285; KEGG R01123; MetaNetX MNXR100796

5. dimethylallyltranstransferase_d0 (DMAT_h), EC 2.5.1.1
   [PR0101] Isopentenyl_diphosphate + Dimethylallyl_diphosphate => Diphosphate, Pyrophosphate + Geranyl_diphosphate  (chloroplast)
   Rhea 22408, 22409; KEGG R01658; MetaNetX MNXR97512

6. 2-C-methyl-D-erythritol 4-phosphate cytidylyltransferase (MEPCT_h), EC 2.7.7.60
   Cytidine triphosphate + H+, proton + 2-C-Methyl-D-erythritol_4-phosphate <=> Diphosphate, Pyrophosphate + 4-Cytidine_5-diphospho-2-C-methyl-D-erythritol  (chloroplast)
   Genes: ATYo_0_2G11310
   Rhea 13429, 13430; KEGG R05633; MetaNetX MNXR153215

7. geranylgeranyl pyrophosphate synthetase d0 (GPPS_h), EC 2.5.1.29
   [PR0101] Isopentenyl_diphosphate + [PR010301] trans_trans-Farnesyl_diphosphate <=> Diphosphate, Pyrophosphate + Geranylgeranyl_diphosphate  (chloroplast)
   Genes: ATYo_0_2G18440 or ATYo_0_3G23570 or ATYo_0_3G23610 or ATYo_0_3G38990 or ATYo_0_4G44210 or At1g17050 or At1g78510 or (ATYo_0_2G18440 and ATYo_0_4G45840) or (ATYo_0_4G44210 and ATYo_0_4G45840)
   Rhea 17653, 17654; KEGG R02061; MetaNetX MNXR198305

8. geranylgeranyl-diphosphate:isopentenyl-diphosphate transtransferase (R07475), EC 2.5.1.81
   3 H+, proton + [PR0101] Isopentenyl_diphosphate + Geranylgeranyl_diphosphate => Diphosphate, Pyrophosphate + all-trans-Pentaprenyl diphosphate  (chloroplast)
   Rhea 25694, 25695; KEGG R07475; MetaNetX MNXR145011
   Note: Imported from aragem model, gpr from Uniprot

9. geranylgeranyl-diphosphate:isopentenyl-diphosphate transferase (adding 2 isopentenyl units) (R09246), EC 2.5.1.82
   3 H+, proton + 2 [PR0101] Isopentenyl_diphosphate + Geranylgeranyl_diphosphate => 2 Diphosphate, Pyrophosphate + all-trans-Hexaprenyl diphosphate  (chloroplast)
   Rhea 27555, 27556; KEGG R09246; MetaNetX MNXR112683
   Note: Evidence and GPR from Uniprot or BRENDA

10. CDP-ME_kinase (CDPMEK_h), EC 2.7.1.148
   Adenosine 5-triphosphate + 4-Cytidine_5-diphospho-2-C-methyl-D-erythritol => Adenosine 5-diphosphate + H+, proton + 2-Phospho-4-cytidine_5-diphospho-2-C-methyl-D-erythritol  (chloroplast)
   Genes: ATYo_0_2G25980
   Rhea 18437, 18438; KEGG R05634; MetaNetX MNXR153163

11. dimethylallyl diphosphate:ferredoxin oxidoreductase (R08210), EC 1.17.7.4
   2 H+, proton + 2 Reduced ferredoxin + [PR0101] 1-Hydroxy-2-methyl-2-butenyl_4-diphosphate => H2O, water + 2 Oxidized ferredoxin + Dimethylallyl_diphosphate  (chloroplast)
   Genes: ATYo_0_4G41850
   KEGG R08210; MetaNetX MNXR111778

12. dimethylallyl-diphosphate diphosphate-lyase (isoprene-forming) (R08199), EC 4.2.3.27
   Dimethylallyl_diphosphate => Diphosphate, Pyrophosphate + Isoprene  (chloroplast)
   Rhea 13369, 13370; KEGG R08199; MetaNetX MNXR111770
   Note: Evidence and GPR from Uniprot or BRENDA

13. 1-deoxy-D-xylulose-5-phosphate_synthase (DXS_h), EC 2.2.1.7
   Pyruvate + H+, proton + Glyceraldehyde 3-phosphate => CO2, carbon dioxide + 1-Deoxy-D-xylulose_5-phosphate  (chloroplast)
   Genes: ATYo_0_4G22990
   Rhea 12605, 12606; KEGG R05636; MetaNetX MNXR153417

14. (E)-4-hydroxy-3-methylbut-2-enyl-diphosphate synthase (HMEPS_h), EC 1.17.7.1
   H+, proton + 2 Reduced ferredoxin + 2-C-Methyl-D-erythritol 2 4-cyclodiphosphate => H2O, water + 2 Oxidized ferredoxin + [PR0101] 1-Hydroxy-2-methyl-2-butenyl_4-diphosphate  (chloroplast)
   KEGG R08689; MetaNetX MNXR196167

15. geranyl-diphosphate:isopentenyl-diphosphate transtransferase (adding 7 isopentenyl units) (R09250), EC 2.5.1.84
   3 H+, proton + 7 [PR0101] Isopentenyl_diphosphate + Geranyl_diphosphate => 7 Diphosphate, Pyrophosphate + all-trans-Nonaprenyl diphosphate  (chloroplast)
   Rhea 27563, 27564; KEGG R09250; MetaNetX MNXR112685
   Note: Imported from aragem model, gpr from Uniprot

16. (2E,6E)-farnesyl-diphosphate:isopentenyl-diphosphate farnesyltranstransferase (adding 3 isopentenyl units) (R09245), EC 2.5.1.83
   3 H+, proton + 3 [PR0101] Isopentenyl_diphosphate + [PR010301] trans_trans-Farnesyl_diphosphate => 3 Diphosphate, Pyrophosphate + all-trans-Hexaprenyl diphosphate  (chloroplast)
   Rhea 27559, 27560; KEGG R09245; MetaNetX MNXR112682
   Note: Evidence and GPR from Uniprot or BRENDA

17. (2E,6E)-farnesyl-diphosphate:isopentenyl-diphosphate farnesyltranstransferase (adding 4 isopentenyl units) (R09247), EC 2.5.1.30
   3 H+, proton + 4 [PR0101] Isopentenyl_diphosphate + [PR010301] trans_trans-Farnesyl_diphosphate => 4 Diphosphate, Pyrophosphate + all-trans-Heptaprenyl diphosphate  (chloroplast)
   Rhea 27794, 27795; KEGG R09247; MetaNetX MNXR198028
   Note: Evidence and GPR from Uniprot or BRENDA

18. (2E,6E)-farnesyl-diphosphate:isopentenyl-diphosphate farnesyltranstransferase (adding 5 isopentenyl units) (R09248), EC 2.5.1.90
   3 H+, proton + 5 [PR0101] Isopentenyl_diphosphate + [PR010301] trans_trans-Farnesyl_diphosphate => 5 Diphosphate, Pyrophosphate + all-trans-Octaprenyl diphosphate  (chloroplast)
   Rhea 27798, 27799; KEGG R09248; MetaNetX MNXR198496
   Note: Evidence and GPR from Uniprot or BRENDA

19. 2-Phospho-4-(cytidine 5'-diphospho)-2-C-methyl-D-erythritol CMP-lyase (cyclizing) (R05637), EC 4.6.1.12
   2-Phospho-4-cytidine_5-diphospho-2-C-methyl-D-erythritol => Cytidine 5-monophosphate + 2-C-Methyl-D-erythritol 2 4-cyclodiphosphate  (chloroplast)
   Genes: ATYo_0_1G56950
   Rhea 23864, 23865; KEGG R05637; MetaNetX MNXR188381

20. (2E,6E)-farnesyl diphosphate synthase (FPPS_h), EC 2.5.1.10
   [PR0101] Isopentenyl_diphosphate + Geranyl_diphosphate => Diphosphate, Pyrophosphate + [PR010301] trans_trans-Farnesyl_diphosphate  (chloroplast)
   Genes: ATYo_0_3G23570 or ATYo_0_3G23610 or ATYo_0_3G38990 or (ATYo_0_2G18440 and ATYo_0_4G45840) or (ATYo_0_4G44210 and ATYo_0_4G45840)
   Rhea 19361, 19362; KEGG R02003; MetaNetX MNXR198625

Genes: ATYo_0_3G11860, ATYo_0_5G24090, ATYo_0_1G66890, ATYo_0_1G56950, ATYo_0_4G41850, ATYo_0_4G22990, ATYo_0_5G61350, ATYo_0_2G11310, ATYo_0_2G25980, ATYo_0_3G23570, ATYo_0_3G23610, ATYo_0_3G38990, ATYo_0_2G18440, ATYo_0_4G45840, ATYo_0_4G44210, At1g17050, At1g78510